One subsystem of Path2Models BMID000000140359, a genome-scale metabolic model of Clostridium botulinum (strain Hall / ATCC 3502 / NCTC 13319 / Type A): 17 reactions and 30 genes.
The model assigns no subsystems; reactions are grouped by the KEGG pathway of their KEGG reaction, so a group may be only a fragment of its pathway. Arrows are two-way because the pipeline did not curate directions.

1. ATP:L-aspartate 4-phosphotransferase, EC 2.7.2.4
   ATP + L-aspartate(1-) <-> 4-phosphonato-L-aspartic acid(2-) + ADP  (intracellular)
   Genes: CLC_1666 or CLC_2256 or CLC_3282 or MetaCyc_GIWX_1634_MONOMER or MetaCyc_GIWX_2222_MONOMER or MetaCyc_GIWX_3229_MONOMER

2. L-Aspartate-4-semialdehyde:NADP+ oxidoreductase (phosphorylating), EC 1.2.1.11
   H(+) + 4-phosphonato-L-aspartic acid(2-) + NADPH <-> L-aspartate 4-semialdehyde + NADP(+) + phosphate  (intracellular)
   Genes: CLC_3061 or MetaCyc_GIWX_3022_MONOMER

3. L-Homoserine:NAD+ oxidoreductase, EC 1.1.1.3
   H(+) + NADH(2-) + L-aspartate 4-semialdehyde <-> L-homoserine zwitterion + NAD(+)  (intracellular)
   Genes: CLC_1667 or CLC_1819

4. L-homoserine:NADP+ oxidoreductase, EC 1.1.1.3
   H(+) + L-aspartate 4-semialdehyde + NADPH <-> L-homoserine zwitterion + NADP(+)  (intracellular)
   Genes: CLC_1667 or CLC_1819 or MetaCyc_GIWX_1635_MONOMER or MetaCyc_GIWX_1787_MONOMER

5. 2,3,4,5-Tetrahydrodipicolinate:NADP+ oxidoreductase, EC 1.3.1.26
   H(+) + NADPH + (S)-2,3-dihydrodipicolinate <-> (S)-2,3,4,5-tetrahydrodipicolinate(2-) + NADP(+)  (intracellular)
   Genes: CLC_0847 or CLC_3063

6. 2,3,4,5-Tetrahydrodipicolinate:NAD+ oxidoreductase, EC 1.3.1.26
   H(+) + NADH(2-) + (S)-2,3-dihydrodipicolinate <-> (S)-2,3,4,5-tetrahydrodipicolinate(2-) + NAD(+)  (intracellular)
   Genes: CLC_0847 or CLC_3063

7. Succinyl-CoA:2,3,4,5-tetrahydropyridine-2,6-dicarboxylate N-succinyltransferase, EC 2.3.1.117
   H2O + (S)-2,3,4,5-tetrahydrodipicolinate(2-) + succinyl-CoA(5-) <-> CoA + L-2-succinylamino-6-oxoheptanedioate(3-)  (intracellular)
   Genes: CLC_3065

8. N-Succinyl-L-2,6-diaminoheptanedioate:2-oxoglutarate amino-transferase, EC 2.6.1.17
   L-2-succinylamino-6-oxoheptanedioate(3-) + L-glutamate <-> N-(3-carboxylatopropionyl)-LL-2,6-diaminopimelate(2-) + 2-oxoglutarate  (intracellular)
   Genes: MetaCyc_GIWX_3025_MONOMER

9. L-2-aminoadipate:2-oxoglutarate aminotransferase, EC 2.6.1.39
   2-oxoglutarate + L-2-aminoadipate <-> 2-oxoadipate(2-) + L-glutamate  (intracellular)
   Genes: CLC_1744

10. N-Succinyl-LL-2,6-diaminoheptanedioate amidohydrolase, EC 3.5.1.18
   succinate(2-) + (2S,6S)-2,6-diaminopimelic acid dizwitterion <-> N-(3-carboxylatopropionyl)-LL-2,6-diaminopimelate(2-) + H2O  (intracellular)
   Genes: CLC_3288 or MetaCyc_GIWX_2742_MONOMER

11. R04336, EC 3.5.99.-
   H(+) + H2O + (S)-2,3,4,5-tetrahydrodipicolinate(2-) <-> (S)-2-amino-6-oxopimelate  (intracellular)

12. L-aspartate-4-semialdehyde hydro-lyase [adding pyruvate and cyclizing; (2S,4S)-4-hydroxy-2,3,4,5-tetrahydrodipicolinate-forming], EC 4.3.3.-, 4.3.3.7
   pyruvate + L-aspartate 4-semialdehyde <-> H(+) + H2O + (4S)-4-hydroxy-2,3,4,5-tetrahydro-(2S)-dipicolinate  (intracellular)
   Genes: CLC_3062 or MetaCyc_GIWX_3023_MONOMER

13. UDP-N-acetylmuramoyl-L-alanyl-D-glutamyl-meso-2,6-diaminoheptanedioate:D-alanyl-D-alanine ligase(ADP-forming), EC 6.3.2.10, 6.3.2.15
   H(+) + UDP-N-acetylmuramoyl-L-alanyl-D-glutamyl-6-carboxy-L-lysyl-D-alanyl-D-alanine + ADP + phosphate <-> UDP-N-acetylmuramoyl-L-alanyl-D-gamma-glutamyl-meso-2,6-diaminoheptanedioate(4-) + ATP + D-alanyl-D-alanine  (intracellular)
   Genes: CLC_1495 or MetaCyc_GIWX_1464_MONOMER

14. UDP-N-acetylmuramoyl-L-alanyl-D-glutamate:(L)-meso-2,6-diaminoheptanedioate gamma-ligase (ADP-forming), EC 6.3.2.13
   H(+) + UDP-N-acetylmuramoyl-L-alanyl-D-gamma-glutamyl-meso-2,6-diaminoheptanedioate(4-) + ADP + phosphate <-> ATP + meso-2,6-diaminopimelic acid dizwitterion + UDP-N-acetylmuramoyl-L-alanyl-D-glutamate(4-)  (intracellular)
   Genes: CLC_1494 or MetaCyc_GIWX_1463_MONOMER

15. LL-2,6-Diaminoheptanedioate 2-epimerase, EC 5.1.1.7
   (2S,6S)-2,6-diaminopimelic acid dizwitterion <-> meso-2,6-diaminopimelic acid dizwitterion  (intracellular)
   Genes: CLC_1856 or MetaCyc_GIWX_1824_MONOMER

16. meso-2,6-diaminoheptanedioate carboxy-lyase (L-lysine-forming), EC 4.1.1.20
   H(+) + meso-2,6-diaminopimelic acid dizwitterion <-> CO(2) + L-lysinium(1+)  (intracellular)
   Genes: CLC_3281 or MetaCyc_GIWX_3228_MONOMER

17. 2-Hydroxybutane-1,2,4-tricarboxylate hydro-lyase, EC 4.2.1.114, 4.2.1.36, 4.2.1.79
   H2O + but-1-ene-1,2,4-tricarboxylate <-> (2R)-homocitrate  (intracellular)
   Genes: CLC_0484

Subsystem: Lysine biosynthesis